Model Exported from COBRA Toolbox (emilpaulitz/PCM): Pyruvate metabolism
Organism: an organism or community that the file does not name
15 reactions and 7 genes.

reaction | equation | compartment | EC | gene rule | PMID
(S)-malate:NADP+ oxidoreductase | NADP+ + Malate ⇌ NADPH + Oxaloacetate + H+, proton | chloroplast | 1.1.1.82 | ATTul_0_5G56680 | -
phosphate:oxaloacetate carboxy-lyase (adding phosphate;phosphoenolpyruvate-forming) | Orthophosphate + Oxaloacetate + H+, proton → H2O, water + CO2, carbon dioxide + Phosphoenolpyruvate | chloroplast | 4.1.1.31 | - | -
acetyl-CoA:3-methyl-2-oxobutanoate C-acetyltransferase (thioester-hydrolysing, carboxymethyl-forming); | H2O, water + [FA0705] CoA 2:0 [Acetyl coenzyme A] + 3-Methyl-2-oxobutanoate → CoA + H+, proton + alpha-Isopropylmalate | chloroplast | 2.3.3.13 | ATTul_0_1G27210 or ATTul_0_1G66550 or ATTul_0_5G29640 | -
pyruvate:pyruvate acetaldehydetransferase (decarboxylating); | 2 Pyruvate + H+, proton → CO2, carbon dioxide + 2-Acetolactate | chloroplast | 2.2.1.6 | ATTul_0_3G43760 | -
(R)-S-Lactoylglutathione methylglyoxal-lyase (isomerizing) | (R)-S-Lactoylglutathione ⇌ Glutathione + H+, proton + Methylglyoxal | chloroplast | 4.4.1.5 | At1g67280 | -
acetaldehyde:NAD+ oxidoreductase (CoA-acetylating) | NAD+ + CoA + Acetaldehyde ⇌ NADH + [FA0705] CoA 2:0 [Acetyl coenzyme A] + H+, proton | chloroplast | 1.2.1.10 | - | -
pyruvaldehyde:NAD+ oxidoreductase; | H2O, water + NAD+ + Methylglyoxal → NADH + Pyruvate + 2 H+, proton | chloroplast | 1.2.1.22, 1.2.1.23 | - | -
ATP:pyruvate,water phosphotransferase | H2O, water + Adenosine 5-triphosphate + Pyruvate → Orthophosphate + Adenosine 5-monophosphate + Phosphoenolpyruvate + 2 H+, proton | chloroplast | 2.7.9.2 | - | -
pyruvate:carbon-dioxide ligase (ADP-forming) | Adenosine 5-triphosphate + Pyruvate + Bicarbonate → Adenosine 5-diphosphate + Orthophosphate + Oxaloacetate + H+, proton | chloroplast | 6.4.1.1 | - | -
2-oxopropanal:NADP+ oxidoreductase | H2O, water + NADP+ + Methylglyoxal → NADPH + Pyruvate + 2 H+, proton | chloroplast | 1.2.1.49 | - | -
acetaldehyde:NAD+ oxidoreductase | H2O, water + NAD+ + Acetaldehyde → NADH + Acetate + 2 H+, proton | chloroplast | 1.2.1.3, 1.2.1.5 | At4g34240 | -
acetaldehyde:NADP+ oxidoreductase | H2O, water + NADP+ + Acetaldehyde → NADPH + Acetate + 2 H+, proton | chloroplast | 1.2.1.4, 1.2.1.5 | - | -
(S)-malate hydro-lyase (fumarate-forming) | Malate ⇌ H2O, water + Fumarate | chloroplast | 4.2.1.2 | - | -
succinate:quinone oxidoreductase | Quinone + Succinate → 2 H+, proton + Fumarate + Hydroquinone | chloroplast | 1.3.5.1 | - | -
(S)-malate:NAD+ oxidoreductase (decarboxylating) | NAD+ + Malate → NADH + CO2, carbon dioxide + Pyruvate | chloroplast | 1.1.1.38, 1.1.1.39 | - | -